metaCycRxns (SysBioChalmers/RAVEN): isoprene biosynthesis II (engineered)
Organism: an organism or community that the file does not name
8 reactions.

reaction | equation | compartment | EC | gene rule | PMID
ATP:(R)-mevalonate 5-phosphotransferase | ATP + Mevalonic acid <-> ADP + 5-phosphomevalonate + H+ | several | 2.7.1.36 | - | -
ATP:(R)-5-phosphomevalonate phosphotransferase | ATP + 5-phosphomevalonate <-> ADP + 5-diphosphomevalonate | several | 2.7.4.2 | - | -
ATP:(R)-5-diphosphomevalonate carboxy-lyase (dehydrating) | ATP + 5-diphosphomevalonate -> ADP + CO2 + Isopentenyldiphosphate + Phosphate | several | 4.1.1.33 | - | -
Isopentenyl-diphosphate delta3-delta2-isomerase | Isopentenyldiphosphate <-> DMAPP | several | 5.3.3.2 | - | -
dimethylallyl-diphosphate diphosphate-lyase (isoprene-forming) | DMAPP -> Isoprene + PPi | several | 4.2.3.27 | - | -
(R)-Mevalonate:NADP+ oxidoreductase (CoA acylating) | CoA + Mevalonic acid + 2 NADP <-> HMG-CoA + 2 NADPH + 2 H+ | several | 1.1.1.34 | - | -
(S)-3-Hydroxy-3-methylglutaryl-CoA acetoacetyl-CoA-lyase | Acetoacetyl-CoA + Acetyl-CoA + H2O <-> HMG-CoA + CoA + H+ | several | 2.3.3.10 | - | -
Acetyl-CoA:acetyl-CoA C-acetyltransferase | 2 Acetyl-CoA <-> Acetoacetyl-CoA + CoA | several | 2.3.1.16, 2.3.1.9 | - | -